One subsystem of AGORA2 Capnocytophaga sp oral taxon 326 str F0382, a genome-scale metabolic model of Capnocytophaga sp oral taxon 326 str F0382, version 2.01: 200 reactions.

1. 1,2-Diacyl-sn-glycerol (dioctadecanoyl, n-C18:0) diffusion extracellular to periplasm
   1,2-Diacyl-sn-glycerol (dioctadecanoyl, n-C18:0) [extracellular space] <=> 1,2-Diacyl-sn-glycerol (dioctadecanoyl, n-C18:0) [periplasm]

2. 1,2 diacylglycerol transport (extracellular to cytoplasm, n-C18:0), periplasmatic
   1,2-Diacyl-sn-glycerol (dioctadecanoyl, n-C18:0) [periplasm] => 1,2-Diacyl-sn-glycerol (dioctadecanoyl, n-C18:0) [cytosol]

3. meso-2,6-Diaminoheptanedioate diffusion extracellular to periplasm
   meso-2,6-Diaminoheptanedioate [extracellular space] <=> meso-2,6-Diaminoheptanedioate [periplasm]

4. M-diaminopimelic acid ABC transport, periplasmatic
   meso-2,6-Diaminoheptanedioate [periplasm] + ATP [cytosol] + H2O [cytosol] => meso-2,6-Diaminoheptanedioate [cytosol] + ADP [cytosol] + H+ [cytosol] + phosphate [cytosol]

5. 7-Aminoclonazepam diffusion extracellular to periplasm
   7-Aminoclonazepam [extracellular space] <=> 7-Aminoclonazepam [periplasm]

6. 7-Aminoclonazepam transport, reversible, hypothetical reaction, periplasmatic
   7-Aminoclonazepam [periplasm] <=> 7-Aminoclonazepam [cytosol]

7. acetate diffusion extracellular to periplasm
   Acetate [extracellular space] <=> Acetate [periplasm]

8. acetate transporter, periplasmatic
   Acetate [periplasm] <=> Acetate [cytosol]

9. Adenosine diffusion extracellular to periplasm
   Adenosine [extracellular space] <=> Adenosine [periplasm]

10. Adenosine Transport Cnt3, periplasmatic
   Adenosine [periplasm] + H+ [periplasm] <=> Adenosine [cytosol] + H+ [cytosol]

11. S-Adenosyl-L-homocysteine diffusion extracellular to periplasm
   S-Adenosyl-L-homocysteine [extracellular space] <=> S-Adenosyl-L-homocysteine [periplasm]

12. Transport of S-adenosyl-L-homocysteine, secretion, periplasmatic
   S-Adenosyl-L-homocysteine [cytosol] => S-Adenosyl-L-homocysteine [periplasm]

13. L-alanyl-L-aspartate diffusion extracellular to periplasm
   L-alanyl-L-aspartate [extracellular space] <=> L-alanyl-L-aspartate [periplasm]

14. L-alanyl-L-aspartate transport via ABC system, periplasmatic
   L-alanyl-L-aspartate [periplasm] + ATP [cytosol] + H2O [cytosol] => ADP [cytosol] + L-alanyl-L-aspartate [cytosol] + H+ [cytosol] + phosphate [cytosol]

15. L-alanyl-L-glutamine diffusion extracellular to periplasm
   L-alanyl-L-glutamine [extracellular space] <=> L-alanyl-L-glutamine [periplasm]

16. L-alanyl-L-glutamine transport via ABC system, periplasmatic
   L-alanyl-L-glutamine [periplasm] + ATP [cytosol] + H2O [cytosol] => ADP [cytosol] + L-alanyl-L-glutamine [cytosol] + H+ [cytosol] + phosphate [cytosol]

17. L-alanyl-L-glutamate diffusion extracellular to periplasm
   L-alanyl-L-glutamate [extracellular space] <=> L-alanyl-L-glutamate [periplasm]

18. L-alanyl-L-glutamate transport via ABC system, periplasmatic
   L-alanyl-L-glutamate [periplasm] + ATP [cytosol] + H2O [cytosol] => ADP [cytosol] + L-alanyl-L-glutamate [cytosol] + H+ [cytosol] + phosphate [cytosol]

19. L-alanylglycine diffusion extracellular to periplasm
   L-alanylglycine [extracellular space] <=> L-alanylglycine [periplasm]

20. L-alanylglycine transport via ABC system, periplasmatic
   L-alanylglycine [periplasm] + ATP [cytosol] + H2O [cytosol] => ADP [cytosol] + L-alanylglycine [cytosol] + H+ [cytosol] + phosphate [cytosol]

21. L-alanyl-L-histidine diffusion extracellular to periplasm
   L-alanyl-L-histidine [extracellular space] <=> L-alanyl-L-histidine [periplasm]

22. L-alanyl-L-histidine transport via ABC system, periplasmatic
   L-alanyl-L-histidine [periplasm] + ATP [cytosol] + H2O [cytosol] => ADP [cytosol] + L-alanyl-L-histidine [cytosol] + H+ [cytosol] + phosphate [cytosol]

23. L-alanyl-L-leucine diffusion extracellular to periplasm
   L-alanyl-L-leucine [extracellular space] <=> L-alanyl-L-leucine [periplasm]

24. L-alanyl-L-leucine transport via ABC system, periplasmatic
   L-alanyl-L-leucine [periplasm] + ATP [cytosol] + H2O [cytosol] => ADP [cytosol] + L-alanyl-L-leucine [cytosol] + H+ [cytosol] + phosphate [cytosol]

25. L-alanyl-L-threonine diffusion extracellular to periplasm
   L-alanyl-L-threonine [extracellular space] <=> L-alanyl-L-threonine [periplasm]

26. L-alanyl-L-threonine transport via ABC system, periplasmatic
   L-alanyl-L-threonine [periplasm] + ATP [cytosol] + H2O [cytosol] => ADP [cytosol] + L-alanyl-L-threonine [cytosol] + H+ [cytosol] + phosphate [cytosol]

27. 7-Amino Nitrozepam diffusion extracellular to periplasm
   7-Amino Nitrozepam [extracellular space] <=> 7-Amino Nitrozepam [periplasm]

28. 7-Amino Nitrozepam transport, reversible, hypothetical reaction, periplasmatic
   7-Amino Nitrozepam [periplasm] <=> 7-Amino Nitrozepam [cytosol]

29. L-arginine diffusion extracellular to periplasm
   L-arginine [extracellular space] <=> L-arginine [periplasm]

30. L arginine transport in via proton symport, periplasmatic
   L-arginine [periplasm] + H+ [periplasm] => L-arginine [cytosol] + H+ [cytosol]

31. Y+Lat2 Utilized Transport, periplasmatic
   L-arginine [periplasm] + Ornithine [cytosol] <=> L-arginine [cytosol] + Ornithine [periplasm]

32. Ornithine diffusion extracellular to periplasm
   Ornithine [extracellular space] <=> Ornithine [periplasm]

33. Brivudine diffusion extracellular to periplasm
   Brivudine [extracellular space] <=> Brivudine [periplasm]

34. Brivudine transport in via proton symport, periplasmatic
   Brivudine [periplasm] + H+ [periplasm] => Brivudine [cytosol] + H+ [cytosol]

35. (E)-5-(2-Bromovinyl)Uracil export, periplasmatic
   (E)-5-(2-Bromovinyl)Uracil [cytosol] => (E)-5-(2-Bromovinyl)Uracil [periplasm]

36. (E)-5-(2-Bromovinyl)Uracil diffusion extracellular to periplasm
   (E)-5-(2-Bromovinyl)Uracil [extracellular space] <=> (E)-5-(2-Bromovinyl)Uracil [periplasm]

37. calcium(2+) diffusion extracellular to periplasm, EC 3.6.3.8
   calcium(2+) [extracellular space] <=> calcium(2+) [periplasm]

38. Calcium transport via proton antiport, irreversible, periplasmatic
   calcium(2+) [periplasm] + H+ [cytosol] => calcium(2+) [cytosol] + H+ [periplasm]

39. Cadmium diffusion extracellular to periplasm
   Cadmium [extracellular space] <=> Cadmium [periplasm]

40. cadmium transport out via antiport, reversible, periplasmatic
   Cadmium [cytosol] + H+ [periplasm] + potassium [periplasm] <=> Cadmium [periplasm] + H+ [cytosol] + potassium [cytosol]

41. potassium transport via uniport reversible (facilitated diffusion), periplasmatic
   potassium [periplasm] <=> potassium [cytosol]

42. potassium proton antiporter irreversible, periplasmatic
   H+ [periplasm] + potassium [cytosol] => H+ [cytosol] + potassium [periplasm]

43. potassium diffusion extracellular to periplasm
   potassium [extracellular space] <=> potassium [periplasm]

44. ZN2t4, periplasmatic
   H+ [periplasm] + potassium [periplasm] + Zinc [cytosol] <=> H+ [cytosol] + potassium [cytosol] + Zinc [periplasm]

45. Zinc diffusion extracellular to periplasm
   Zinc [extracellular space] <=> Zinc [periplasm]

46. L-cysteinylglycine diffusion extracellular to periplasm
   L-cysteinylglycine [extracellular space] <=> L-cysteinylglycine [periplasm]

47. L-cysteinylglycine transport via ABC system, periplasmatic
   ATP [cytosol] + L-cysteinylglycine [periplasm] + H2O [cytosol] => ADP [cytosol] + L-cysteinylglycine [cytosol] + H+ [cytosol] + phosphate [cytosol]

48. Chloramphenicol diffusion extracellular to periplasm
   Chloramphenicol [extracellular space] <=> Chloramphenicol [periplasm]

49. Chloramphenicol transport, reversible, hypothetical reaction, periplasmatic
   Chloramphenicol [periplasm] <=> Chloramphenicol [cytosol]

50. Chloride diffusion extracellular to periplasm
   Chloride [extracellular space] <=> Chloride [periplasm]

51. Major Facilitator(MFS) TCDB:2.A.1.14.6, periplasmatic
   Chloride [periplasm] <=> Chloride [cytosol]

52. carbon dioxide diffusion extracellular to periplasm
   CO2 [extracellular space] <=> CO2 [periplasm]

53. CO2 Transporter via Diffusion, periplasmatic
   CO2 [periplasm] <=> CO2 [cytosol]

54. Co2+ diffusion extracellular to periplasm
   Co2+ [extracellular space] <=> Co2+ [periplasm]

55. cobalt transport in/out via permease (no H+), periplasmatic
   Co2+ [cytosol] <=> Co2+ [periplasm]

56. Cu2+ diffusion extracellular to periplasm
   Cu2+ [extracellular space] <=> Cu2+ [periplasm]

57. Copper transport via ABC system, periplasmatic
   ATP [cytosol] + Cu2+ [periplasm] + H2O [cytosol] => ADP [cytosol] + Cu2+ [cytosol] + H+ [cytosol] + phosphate [cytosol]

58. Cytidine diffusion extracellular to periplasm
   Cytidine [extracellular space] <=> Cytidine [periplasm]

59. Cytidine Transport in via Proton Symport, Reversible, periplasmatic
   Cytidine [periplasm] + H+ [periplasm] <=> Cytidine [cytosol] + H+ [cytosol]

60. Clonazepam diffusion extracellular to periplasm
   Clonazepam [extracellular space] <=> Clonazepam [periplasm]

61. Clonazepam transport, reversible, hypothetical reaction, periplasmatic
   Clonazepam [periplasm] <=> Clonazepam [cytosol]

62. 2-deoxyadenosine diffusion extracellular to periplasm
   2-deoxyadenosine [extracellular space] <=> 2-deoxyadenosine [periplasm]

63. deoxyadenosine transport in via proton symport reversible, periplasmatic
   2-deoxyadenosine [periplasm] + H+ [periplasm] <=> 2-deoxyadenosine [cytosol] + H+ [cytosol]

64. Deoxycytidine diffusion extracellular to periplasm
   Deoxycytidine [extracellular space] <=> Deoxycytidine [periplasm]

65. deoxycytidine transport in via proton symport reversible, periplasmatic
   Deoxycytidine [periplasm] + H+ [periplasm] <=> Deoxycytidine [cytosol] + H+ [cytosol]

66. Gemcitabine diffusion extracellular to periplasm
   Gemcitabine [extracellular space] <=> Gemcitabine [periplasm]

67. Gemcitabine (2,2-difluorodeoxycytidine) Purine nucleoside ABC transporter, periplasmatic
   ATP [cytosol] + Gemcitabine [periplasm] + H2O [cytosol] => ADP [cytosol] + Gemcitabine [cytosol] + H+ [cytosol] + phosphate [cytosol]

68. 2,2-Difluorodeoxyuridine export, periplasmatic
   2,2-Difluorodeoxyuridine [cytosol] => 2,2-Difluorodeoxyuridine [periplasm]

69. 2,2-Difluorodeoxyuridine diffusion extracellular to periplasm
   2,2-Difluorodeoxyuridine [extracellular space] <=> 2,2-Difluorodeoxyuridine [periplasm]

70. Deoxyguanosine diffusion extracellular to periplasm
   Deoxyguanosine [extracellular space] <=> Deoxyguanosine [periplasm]

71. deoxyguanosine transport in via proton symport, periplasmatic
   Deoxyguanosine [periplasm] + H+ [periplasm] => Deoxyguanosine [cytosol] + H+ [cytosol]

72. Deoxyinosine diffusion extracellular to periplasm
   Deoxyinosine [extracellular space] <=> Deoxyinosine [periplasm]

73. deoxyinosine transport in via proton symport, periplasmatic
   Deoxyinosine [periplasm] + H+ [periplasm] => Deoxyinosine [cytosol] + H+ [cytosol]

74. Deoxyuridine diffusion extracellular to periplasm
   Deoxyuridine [extracellular space] <=> Deoxyuridine [periplasm]

75. deoxyuridine transport in via proton symport, periplasmatic
   Deoxyuridine [periplasm] + H+ [periplasm] => Deoxyuridine [cytosol] + H+ [cytosol]

76. Fe2+ diffusion extracellular to periplasm
   Fe2+ [extracellular space] <=> Fe2+ [periplasm]

77. iron (II) transport via ABC system, periplasmatic
   ATP [cytosol] + Fe2+ [periplasm] + H2O [cytosol] => ADP [cytosol] + Fe2+ [cytosol] + H+ [cytosol] + phosphate [cytosol]

78. Fe3+ diffusion extracellular to periplasm
   Fe3+ [extracellular space] <=> Fe3+ [periplasm]

79. iron (III) transport via ABC system, periplasmatic, EC 3.6.3.30
   ATP [cytosol] + Fe3+ [periplasm] + H2O [cytosol] => ADP [cytosol] + Fe3+ [cytosol] + H+ [cytosol] + phosphate [cytosol]

80. D-Fructose diffusion extracellular to periplasm
   D-Fructose [extracellular space] <=> D-Fructose [periplasm]

81. Fumarate diffusion extracellular to periplasm
   Fumarate [extracellular space] <=> Fumarate [periplasm]

82. fumarate irreversible transport via symport, periplasmatic
   Fumarate [periplasm] + H+ [periplasm] => Fumarate [cytosol] + H+ [cytosol]

83. D-Galactose diffusion extracellular to periplasm
   D-Galactose [extracellular space] <=> D-Galactose [periplasm]

84. Galactose Transport (Uniport), periplasmatic
   D-Galactose [periplasm] <=> D-Galactose [cytosol]

85. D-Galactose Transport via Proton Symport, periplasmatic
   D-Galactose [periplasm] + 2 H+ [periplasm] => D-Galactose [cytosol] + 2 H+ [cytosol]

86. glycolaldehyde diffusion extracellular to periplasm
   glycolaldehyde [extracellular space] <=> glycolaldehyde [periplasm]

87. Glycoaldehydye reversible transport, periplasmatic
   glycolaldehyde [periplasm] <=> glycolaldehyde [cytosol]

88. L-glutamate diffusion extracellular to periplasm
   L-glutamate [extracellular space] <=> L-glutamate [periplasm]

89. Na+/glutamate symport (reversible), periplasmatic
   L-glutamate [periplasm] + Sodium [periplasm] <=> L-glutamate [cytosol] + Sodium [cytosol]

90. Glycyl-L-asparagine diffusion extracellular to periplasm
   Glycyl-L-asparagine [extracellular space] <=> Glycyl-L-asparagine [periplasm]

91. Glycyl-L-asparagine transport via ABC system, periplasmatic
   ATP [cytosol] + Glycyl-L-asparagine [periplasm] + H2O [cytosol] => ADP [cytosol] + Glycyl-L-asparagine [cytosol] + H+ [cytosol] + phosphate [cytosol]

92. Glycyl-L-aspartate diffusion extracellular to periplasm
   Glycyl-L-aspartate [extracellular space] <=> Glycyl-L-aspartate [periplasm]

93. Glycyl-L-aspartate transport via ABC system, periplasmatic
   ATP [cytosol] + Glycyl-L-aspartate [periplasm] + H2O [cytosol] => ADP [cytosol] + Glycyl-L-aspartate [cytosol] + H+ [cytosol] + phosphate [cytosol]

94. Gly-Cys diffusion extracellular to periplasm
   Gly-Cys [extracellular space] <=> Gly-Cys [periplasm]

95. Gly-Cys ABC transporter, periplasmatic
   ATP [cytosol] + Gly-Cys [periplasm] + H2O [cytosol] => ADP [cytosol] + Gly-Cys [cytosol] + H+ [cytosol] + phosphate [cytosol]

96. Glycerol diffusion extracellular to periplasm
   Glycerol [extracellular space] <=> Glycerol [periplasm]

97. Glycerol Transport via Channel, periplasmatic
   Glycerol [cytosol] <=> Glycerol [periplasm]

98. Glycyl-L-glutamine diffusion extracellular to periplasm
   Glycyl-L-glutamine [extracellular space] <=> Glycyl-L-glutamine [periplasm]

99. Glycyl-L-glutamine transport via ABC system, periplasmatic
   ATP [cytosol] + Glycyl-L-glutamine [periplasm] + H2O [cytosol] => ADP [cytosol] + Glycyl-L-glutamine [cytosol] + H+ [cytosol] + phosphate [cytosol]

100. Glycyl-L-glutamate diffusion extracellular to periplasm
   Glycyl-L-glutamate [extracellular space] <=> Glycyl-L-glutamate [periplasm]

101. Glycyl-L-glutamate transport via ABC system, periplasmatic
   ATP [cytosol] + Glycyl-L-glutamate [periplasm] + H2O [cytosol] => ADP [cytosol] + Glycyl-L-glutamate [cytosol] + H+ [cytosol] + phosphate [cytosol]

102. Glycylleucine diffusion extracellular to periplasm
   Glycylleucine [extracellular space] <=> Glycylleucine [periplasm]

103. Transport of Glycylleucine by the Apical Pept1 Amino Acid Transporters, periplasmatic
   Glycylleucine [periplasm] + H+ [periplasm] => Glycylleucine [cytosol] + H+ [cytosol]

104. Glycyl-L-methionine diffusion extracellular to periplasm
   Glycyl-L-methionine [extracellular space] <=> Glycyl-L-methionine [periplasm]

105. Glycyl-L-methionine transport via ABC system, periplasmatic
   ATP [cytosol] + Glycyl-L-methionine [periplasm] + H2O [cytosol] => ADP [cytosol] + Glycyl-L-methionine [cytosol] + H+ [cytosol] + phosphate [cytosol]

106. Glycylphenylalanine diffusion extracellular to periplasm
   Glycylphenylalanine [extracellular space] <=> Glycylphenylalanine [periplasm]

107. Glycyl-L-phenylalanine transport via ABC system, periplasmatic
   ATP [cytosol] + Glycylphenylalanine [periplasm] + H2O [cytosol] => ADP [cytosol] + Glycylphenylalanine [cytosol] + H+ [cytosol] + phosphate [cytosol]

108. Glycylproline diffusion extracellular to periplasm
   Glycylproline [extracellular space] <=> Glycylproline [periplasm]

109. Glycyl-L-proline transport via ABC system, periplasmatic
   ATP [cytosol] + Glycylproline [periplasm] + H2O [cytosol] => ADP [cytosol] + Glycylproline [cytosol] + H+ [cytosol] + phosphate [cytosol]

110. Glycyl-L-tyrosine diffusion extracellular to periplasm
   Glycyl-L-tyrosine [extracellular space] <=> Glycyl-L-tyrosine [periplasm]

111. Glycyl-L-tyrosine transport via ABC system, periplasmatic
   ATP [cytosol] + Glycyl-L-tyrosine [periplasm] + H2O [cytosol] => ADP [cytosol] + Glycyl-L-tyrosine [cytosol] + H+ [cytosol] + phosphate [cytosol]

112. Water diffusion extracellular to periplasm
   H2O [extracellular space] <=> H2O [periplasm]

113. H2O Transport via Diffusion, periplasmatic
   H2O [periplasm] <=> H2O [cytosol]

114. L-histidine diffusion extracellular to periplasm
   L-histidine [extracellular space] <=> L-histidine [periplasm]

115. L-histidine reversible transport via proton symport, periplasmatic
   H+ [periplasm] + L-histidine [periplasm] <=> H+ [cytosol] + L-histidine [cytosol]

116. proton diffusion extracellular to periplasm
   H+ [extracellular space] <=> H+ [periplasm]

117. L-isoleucine diffusion extracellular to periplasm
   L-isoleucine [extracellular space] <=> L-isoleucine [periplasm]

118. L-isoleucine reversible transport via proton symport, periplasmatic
   H+ [periplasm] + L-isoleucine [periplasm] <=> H+ [cytosol] + L-isoleucine [cytosol]

119. Inosine diffusion extracellular to periplasm
   Inosine [extracellular space] <=> Inosine [periplasm]

120. Inosine Transport in via Proton Symport, Reversible, periplasmatic
   H+ [periplasm] + Inosine [periplasm] <=> H+ [cytosol] + Inosine [cytosol]

121. Isocaproate diffusion extracellular to periplasm
   Isocaproate [extracellular space] <=> Isocaproate [periplasm]

122. Isocaproate transport via proton symport, periplasmatic
   H+ [periplasm] + Isocaproate [periplasm] <=> H+ [cytosol] + Isocaproate [cytosol]

123. Isovalerate, 3-Methylbutanoate diffusion extracellular to periplasm
   Isovalerate, 3-Methylbutanoate [extracellular space] <=> Isovalerate, 3-Methylbutanoate [periplasm]

124. Isovalerate transport via proton symport, periplasmatic
   H+ [periplasm] + Isovalerate, 3-Methylbutanoate [periplasm] <=> H+ [cytosol] + Isovalerate, 3-Methylbutanoate [cytosol]

125. Lactulose diffusion extracellular to periplasm
   Lactulose [extracellular space] <=> Lactulose [periplasm]

126. Lactulose transport via proton symport, periplasmatic
   H+ [periplasm] + Lactulose [periplasm] <=> H+ [cytosol] + Lactulose [cytosol]

127. D-lactate diffusion extracellular to periplasm
   D-lactate [extracellular space] <=> D-lactate [periplasm]

128. D-Lactate Transport via Proton Symport, periplasmatic
   H+ [periplasm] + D-lactate [periplasm] <=> H+ [cytosol] + D-lactate [cytosol]

129. L-lactate diffusion extracellular to periplasm
   L-lactate [extracellular space] <=> L-lactate [periplasm]

130. L-Lactate Reversible Transport via Proton Symport, periplasmatic
   H+ [periplasm] + L-lactate [periplasm] <=> H+ [cytosol] + L-lactate [cytosol]

131. L-leucine diffusion extracellular to periplasm
   L-leucine [extracellular space] <=> L-leucine [periplasm]

132. L-leucine reversible transport via proton symport, periplasmatic
   H+ [periplasm] + L-leucine [periplasm] <=> H+ [cytosol] + L-leucine [cytosol]

133. L-methionyl-L-alanine diffusion extracellular to periplasm
   L-methionyl-L-alanine [extracellular space] <=> L-methionyl-L-alanine [periplasm]

134. L-methionyl-L-alanine transport via ABC system, periplasmatic
   ATP [cytosol] + H2O [cytosol] + L-methionyl-L-alanine [periplasm] => ADP [cytosol] + H+ [cytosol] + L-methionyl-L-alanine [cytosol] + phosphate [cytosol]

135. L-methionine diffusion extracellular to periplasm
   L-methionine [extracellular space] <=> L-methionine [periplasm]

136. L-methionine reversible transport via proton symport, periplasmatic
   H+ [periplasm] + L-methionine [periplasm] <=> H+ [cytosol] + L-methionine [cytosol]

137. magnesium diffusion extracellular to periplasm
   magnesium [extracellular space] <=> magnesium [periplasm]

138. magnesium transport via ABC system, periplasmatic
   ATP [cytosol] + H2O [cytosol] + magnesium [periplasm] => ADP [cytosol] + H+ [cytosol] + magnesium [cytosol] + phosphate [cytosol]

139. magnesium transport in/out via permease (no H+), periplasmatic
   magnesium [cytosol] <=> magnesium [periplasm]

140. Mn2+ diffusion extracellular to periplasm
   Mn2+ [extracellular space] <=> Mn2+ [periplasm]

141. manganese transport in via proton symport, periplasmatic
   H+ [periplasm] + Mn2+ [periplasm] => H+ [cytosol] + Mn2+ [cytosol]

142. Menaquinone 7 diffusion extracellular to periplasm
   Menaquinone 7 [extracellular space] <=> Menaquinone 7 [periplasm]

143. Menaquinone secretion (menaquinone 7), periplasmatic
   Menaquinone 7 [periplasm] => Menaquinone 7 [cytosol]

144. Nitrous oxide diffusion extracellular to periplasm
   Nitrous oxide [extracellular space] <=> Nitrous oxide [periplasm]

145. Sodium diffusion extracellular to periplasm
   Sodium [extracellular space] <=> Sodium [periplasm]

146. Sodium Proton Antiporter (H:Na Is 1:1), periplasmatic
   H+ [periplasm] + Sodium [cytosol] <=> H+ [cytosol] + Sodium [periplasm]

147. Nitrosochloramphenicol diffusion extracellular to periplasm
   Nitrosochloramphenicol [extracellular space] <=> Nitrosochloramphenicol [periplasm]

148. Nitrosochloramphenicol transport, reversible, hypothetical reaction, periplasmatic
   Nitrosochloramphenicol [periplasm] <=> Nitrosochloramphenicol [cytosol]

149. Transport of Ammonium ion, periplasmatic
   Ammonium [periplasm] <=> Ammonium [cytosol]

150. Ammonium diffusion extracellular to periplasm
   Ammonium [extracellular space] <=> Ammonium [periplasm]

151. NMN diffusion extracellular to periplasm
   NMN [extracellular space] <=> NMN [periplasm]

152. NMN permease, periplasmatic
   NMN [periplasm] => NMN [cytosol]

153. Nitric oxide diffusion extracellular to periplasm
   Nitric oxide [extracellular space] <=> Nitric oxide [periplasm]

154. Nitrazepam, Benzalin, Neozepam diffusion extracellular to periplasm
   Nitrazepam, Benzalin, Neozepam [extracellular space] <=> Nitrazepam, Benzalin, Neozepam [periplasm]

155. Nitrazepam transport, reversible, hypothetical reaction, periplasmatic
   Nitrazepam, Benzalin, Neozepam [periplasm] <=> Nitrazepam, Benzalin, Neozepam [cytosol]

156. O2 transport in via diffusion, periplasmatic
   O2 [periplasm] => O2 [cytosol]

157. O2 diffusion extracellular to periplasm
   O2 [extracellular space] <=> O2 [periplasm]

158. Protoheme diffusion extracellular to periplasm
   Protoheme [extracellular space] <=> Protoheme [periplasm]

159. Heme transport via ABC system, periplasmatic
   ATP [cytosol] + H2O [cytosol] + Protoheme [periplasm] => ADP [cytosol] + H+ [cytosol] + Protoheme [cytosol] + phosphate [cytosol]

160. L-phenylalanine diffusion extracellular to periplasm
   L-phenylalanine [extracellular space] <=> L-phenylalanine [periplasm]

161. L-phenylalanine reversible transport via proton symport, periplasmatic
   H+ [periplasm] + L-phenylalanine [periplasm] <=> H+ [cytosol] + L-phenylalanine [cytosol]

162. PIt6b irreversible, periplasmatic
   H+ [periplasm] + phosphate [periplasm] => H+ [cytosol] + phosphate [cytosol]

163. PIt7ir, periplasmatic
   3 Sodium [periplasm] + phosphate [periplasm] => 3 Sodium [cytosol] + phosphate [cytosol]

164. hydrogenphosphate diffusion extracellular to periplasm
   phosphate [extracellular space] <=> phosphate [periplasm]

165. (R)-Pantothenate diffusion extracellular to periplasm
   (R)-Pantothenate [extracellular space] <=> (R)-Pantothenate [periplasm]

166. Pantothenate transport via ECF transporter, periplasmatic
   ATP [cytosol] + H2O [cytosol] + (R)-Pantothenate [periplasm] => ADP [cytosol] + H+ [cytosol] + phosphate [cytosol] + (R)-Pantothenate [cytosol]

167. Diphosphate export via proton symport, periplasmatic
   H+ [cytosol] + Diphosphate [cytosol] => H+ [periplasm] + Diphosphate [periplasm]

168. Diphosphate diffusion extracellular to periplasm
   Diphosphate [extracellular space] <=> Diphosphate [periplasm]

169. L-proline diffusion extracellular to periplasm
   L-proline [extracellular space] <=> L-proline [periplasm]

170. L-Proline Reversible Transport via Proton Symport, periplasmatic
   H+ [periplasm] + L-proline [periplasm] <=> H+ [cytosol] + L-proline [cytosol]

171. Putrescine diffusion extracellular to periplasm
   Putrescine [extracellular space] <=> Putrescine [periplasm]

172. putrescine transport in via proton symport, periplasmatic
   H+ [periplasm] + Putrescine [periplasm] => H+ [cytosol] + Putrescine [cytosol]

173. R406 diffusion extracellular to periplasm
   R406 [extracellular space] <=> R406 [periplasm]

174. R788 (Fostamatinib) diffusion extracellular to periplasm
   R788 (Fostamatinib) [extracellular space] <=> R788 (Fostamatinib) [periplasm]

175. L-serine diffusion extracellular to periplasm
   L-serine [extracellular space] <=> L-serine [periplasm]

176. L-serine reversible transport via proton symport, periplasmatic
   H+ [periplasm] + L-serine [periplasm] <=> H+ [cytosol] + L-serine [cytosol]

177. Siroheme diffusion extracellular to periplasm
   Siroheme [extracellular space] <=> Siroheme [periplasm]

178. Siroheme transport via ABC system, periplasmatic
   ATP [cytosol] + H2O [cytosol] + Siroheme [periplasm] => ADP [cytosol] + H+ [cytosol] + phosphate [cytosol] + Siroheme [cytosol]

179. sulfate diffusion extracellular to periplasm
   sulfate [extracellular space] <=> sulfate [periplasm]

180. sulfate transport in via proton symport, periplasmatic
   H+ [periplasm] + sulfate [periplasm] <=> H+ [cytosol] + sulfate [cytosol]

181. Spermidine diffusion extracellular to periplasm
   Spermidine [extracellular space] <=> Spermidine [periplasm]

182. spermidine transport via ABC system, periplasmatic, EC 3.6.3.31
   ATP [cytosol] + H2O [cytosol] + Spermidine [periplasm] => ADP [cytosol] + H+ [cytosol] + phosphate [cytosol] + Spermidine [cytosol]

183. Sorivudine diffusion extracellular to periplasm
   Sorivudine [extracellular space] <=> Sorivudine [periplasm]

184. Sorivudine transport in via proton symport, periplasmatic
   H+ [periplasm] + Sorivudine [periplasm] => H+ [cytosol] + Sorivudine [cytosol]

185. Succinate diffusion extracellular to periplasm
   Succinate [extracellular space] <=> Succinate [periplasm]

186. succinate transport via proton symport, periplasmatic
   H+ [periplasm] + Succinate [periplasm] <=> H+ [cytosol] + Succinate [cytosol]

187. Thiamin diffusion extracellular to periplasm
   Thiamin [extracellular space] <=> Thiamin [periplasm]

188. thiamine transport via ABC system, periplasmatic
   ATP [cytosol] + H2O [cytosol] + Thiamin [periplasm] => ADP [cytosol] + H+ [cytosol] + phosphate [cytosol] + Thiamin [cytosol]

189. L-threonine diffusion extracellular to periplasm
   L-threonine [extracellular space] <=> L-threonine [periplasm]

190. L-threonine reversible transport via proton symport, periplasmatic
   H+ [periplasm] + L-threonine [periplasm] <=> H+ [cytosol] + L-threonine [cytosol]

191. Thymidine diffusion extracellular to periplasm
   Thymidine [extracellular space] <=> Thymidine [periplasm]

192. Thymidine Transport in via Proton Symport Reversible, periplasmatic
   H+ [periplasm] + Thymidine [periplasm] <=> H+ [cytosol] + Thymidine [cytosol]

193. tetradecanoate (n-C14:0) diffusion extracellular to periplasm
   tetradecanoate (n-C14:0) [extracellular space] <=> tetradecanoate (n-C14:0) [periplasm]

194. Tetradecanoate transport via proton symport, periplasmatic
   H+ [periplasm] + tetradecanoate (n-C14:0) [periplasm] => H+ [cytosol] + tetradecanoate (n-C14:0) [cytosol]

195. L-tyrosine diffusion extracellular to periplasm
   L-tyrosine [extracellular space] <=> L-tyrosine [periplasm]

196. L-tyrosine reversible transport via proton symport, periplasmatic
   H+ [periplasm] + L-tyrosine [periplasm] <=> H+ [cytosol] + L-tyrosine [cytosol]

197. Uridine diffusion extracellular to periplasm
   Uridine [extracellular space] <=> Uridine [periplasm]

198. Uridine Transport in via Proton Symport Reversible, periplasmatic
   H+ [periplasm] + Uridine [periplasm] <=> H+ [cytosol] + Uridine [cytosol]

199. L-valine diffusion extracellular to periplasm
   L-valine [extracellular space] <=> L-valine [periplasm]

200. L-valine reversible transport via proton symport, periplasmatic
   H+ [periplasm] + L-valine [periplasm] <=> H+ [cytosol] + L-valine [cytosol]

Subsystem: Transport, periplasmatic